Cardiolipin Biosynthesis CL(18:2(9Z,12Z)/18:2(9Z,12Z)/18:3(9Z,12Z,15Z)/20:1(11Z)) (SMP0081919, PW082935)

Organism: Arabidopsis thaliana
Category: Metabolite Pathway / Metabolic

Summary
Cardiolipin (CL) is an important component of the inner mitochondrial membrane, and it is essential for the optimal function of numerous enzymes that are involved in mitochondrial energy metabolism (Wikipedia). Cardiolipin biosynthesis occurs mainly in the mitochondria. All membrane-localized enzymes are coloured dark green in the image. First, dihydroxyacetone phosphate (or glycerone phosphate) from glycolysis is used by the chloroplastic enzyme glycerol-3-phosphate dehydrogenase [NAD(+)] to synthesize sn-glycerol 3-phosphate. Second, the mitochondrial enzyme glycerol-3-phosphate acyltransferase esterifies an acyl-group to the sn-1 position of sn-glycerol 3-phosphate to form 1-acyl-sn-glycerol 3-phosphate (lysophosphatidic acid or LPA). Third, the enzyme 1-acyl-sn-glycerol-3-phosphate acyltransferase converts LPA into phosphatidic acid (PA or 1,2-diacyl-sn-glycerol 3-phosphate) by esterifying an acyl-group to the sn-2 position of the glycerol backbone. PA is then transferred to the inner mitochondrial membrane to continue cardiolipin synthesis. Fourth, magnesium-dependent phosphatidate cytidylyltransferase catalyzes the conversion of PA into CDP-diacylglycerol. Fifth, CDP-diacylglycerol--glycerol-3-phosphate 3-phosphatidyltransferase synthesizes phosphatidylglycerophosphate (PGP). Sixth, phosphatidylglycerophosphatase and protein-tyrosine phosphatase dephosphorylates PGP to form phosphatidylglycerol (PG). Last, cardiolipin synthase catalyzes the synthesis of cardiolipin by transferring a phosphatidyl group from a second CDP-diacylglycerol to PG. It requires a divalent metal cation cofactor.

Proteins
Cardiolipin synthase (CMP-forming), mitochondrial (CLS, Q93YW7); Phosphatidate cytidylyltransferase 1 (CDS1, O04928); 1-acyl-sn-glycerol-3-phosphate acyltransferase 3 (LPAT3, Q9SYC8); Putative dual specificity protein phosphatase DSP8 (AT2G35680, Q9ZQP1); glycerol-3-phosphate acyltransferase 1 (GPAT1, Q9SHJ5); CDP-diacylglycerol--glycerol-3-phosphate 3-phosphatidyltransferase 1, chloroplastic (PGP1, O80952); Glycerol-3-phosphate dehydrogenase [NAD(+)] 1, chloroplastic (DHAPRD, Q9SCX9)

Metabolites
CDP-DG(18:2(9Z,12Z)/18:2(9Z,12Z)); CDP-DG(18:3(9Z,12Z,15Z)/20:1(11Z)); CL(18:2(9Z,12Z)/18:2(9Z,12Z)/18:3(9Z,12Z,15Z)/20:1(11Z)); Coenzyme A; Cytidine monophosphate; Cytidine triphosphate; Dihydroxyacetone phosphate; Glycerol 3-phosphate; Hydrogen Ion; LPA(18:2(9Z,12Z)/0:0); Linoleoyl-CoA; NAD; NADH; PA(18:2(9Z,12Z)/18:2(9Z,12Z)); PG(18:2(9Z,12Z)/18:2(9Z,12Z)); PGP(18:2(9Z,12Z)/18:2(9Z,12Z)); Phosphate; Pyrophosphate; Water

Reactions and transport
1. NADH + Dihydroxyacetone phosphate + Hydrogen Ion => NAD + Glycerol 3-phosphate; enzyme: Glycerol-3-phosphate dehydrogenase [NAD(+)], chloroplastic (DHAPRD)
2. Linoleoyl-CoA + Glycerol 3-phosphate => Coenzyme A + LPA(18:2(9Z,12Z)/0:0); enzyme: glycerol-3-phosphate acyltransferase 1 (GPAT1)
3. Linoleoyl-CoA + LPA(18:2(9Z,12Z)/0:0) => Coenzyme A + PA(18:2(9Z,12Z)/18:2(9Z,12Z)); enzyme: 1-acyl-sn-glycerol-3-phosphate acyltransferase 3 (LPAT3)
4. Transport: PA(18:2(9Z,12Z)/18:2(9Z,12Z)) [Mitochondrial Outer Membrane] => PA(18:2(9Z,12Z)/18:2(9Z,12Z)) [Mitochondrial Inner Membrane]
5. Cytidine triphosphate + PA(18:2(9Z,12Z)/18:2(9Z,12Z)) => CDP-DG(18:2(9Z,12Z)/18:2(9Z,12Z)) + Pyrophosphate; enzyme: Phosphatidate cytidylyltransferase 1 (CDS1); EC 2.7.7.41
6. CDP-DG(18:2(9Z,12Z)/18:2(9Z,12Z)) + Glycerol 3-phosphate => Cytidine monophosphate + PGP(18:2(9Z,12Z)/18:2(9Z,12Z)); enzyme: CDP-diacylglycerol--glycerol-3-phosphate 3-phosphatidyltransferase 1, chloroplastic (PGP1); EC 2.7.8.5
7. Water + PGP(18:2(9Z,12Z)/18:2(9Z,12Z)) => Phosphate + PG(18:2(9Z,12Z)/18:2(9Z,12Z)); enzyme: Putative dual specificity protein phosphatase DSP8 (AT2G35680)
8. CDP-DG(18:3(9Z,12Z,15Z)/20:1(11Z)) + PG(18:2(9Z,12Z)/18:2(9Z,12Z)) => Cytidine monophosphate + CL(18:2(9Z,12Z)/18:2(9Z,12Z)/18:3(9Z,12Z,15Z)/20:1(11Z)); enzyme: Cardiolipin synthase (CMP-forming), mitochondrial (CLS)

Linked pathways
Glycolysis via Dihydroxyacetone phosphate

References
PMID 22409430, PMID 22303259, PMID 9628582, PMID 27862469, PMID 14593172, PMID 12897259, PMID 11130712, PMID 14993207, PMID 9085581, PMID 12068104, PMID 10617197